One subsystem of 79880.20 (emmamglass/ProbioticsAndWomensHealth), a genome-scale metabolic model of Shouchella clausii: 13 reactions and 7 genes.
The model file names no subsystems; reactions are grouped by the subsystem or pathway that their identifiers have in BiGG, VMH, KEGG or MetaCyc, so a group may be only a fragment of its pathway.
Identifiers like azq:G3580_02390 are KEGG genes, often of other species, which seem to stand in for this genome's matching genes.

- trans-4-Carboxymethylenebut-2-en-4-olide + H2O <=> Maleylacetate + H+ in the cytosol. 4-carboxymethylenebut-2-en-4-olide lactonohydrolase (EC 3.1.1.45), encoded by azq:G3580_02390.
- 4-Carboxymethylenebut-2-en-4-olide + H2O <=> H+ + Maleylacetate in the cytosol. 4-Carboxymethylenebut-2-en-4-olide lactonohydrolase (EC 3.1.1.45), encoded by azq:G3580_02390.
- 2,5-Dichloro-carboxymethylenebut-2-en-4-olide + H2O => 2,5-Dichloro-4-oxohex-2-enedioate + H+ in the cytosol. 4-carboxymethylenebut-2-en-4-olide lactonohydrolase (EC 3.1.1.45), encoded by azq:G3580_02390.
- 2,3,5-Trichlorodienelactone + H2O => 2,3,5-Trichloromaleylacetate + H+ in the cytosol. 2,3,5-trichlorodienelactone lactonohydrolase (EC 3.1.1.45), encoded by azq:G3580_02390.
- 3-Chloro-cis,cis-muconate + H+ <=> Protoanemonin + CO2 + Cl- in the cytosol. rxn03691 (EC 5.5.1.1), encoded by sht:KO02_15945.
- 2,4,5-Trichloro-2,5-cyclohexadiene-1-ol + H2O <=> 2,5-Dichloro-2,5-cyclohexadiene-1,4-diol + H+ + Cl- in the cytosol. LINB2-RXN (EC 3.8.1.5), encoded by dia:Dtpsy_1592.
- 1,3,4,6-Tetrachloro-1,4-cyclohexadiene + H2O <=> H+ + Cl- + 2,4,5-Trichloro-2,5-cyclohexadiene-1-ol in the cytosol. 1,3,4,6-Tetrachloro-1,4-cyclohexadiene chlorohydrolase (EC 3.8.1.5), encoded by dia:Dtpsy_1592.
- beta-BHC + H2O <=> beta-2,3,4,5,6-Pentachlorocyclohexanol + H+ + Cl- in the cytosol. beta-hexachlorocyclohexane halidohydrolase (EC 3.8.1.5), encoded by dia:Dtpsy_1592.
- H2O + beta-2,3,4,5,6-Pentachlorocyclohexanol <=> beta-2,3,5,6-Tetrachloro-1,4-cyclohexanediol + H+ + Cl- in the cytosol. beta-2,3,4,5,6-Pentachlorocyclohexanol halidohydrolase (EC 3.8.1.5), encoded by dia:Dtpsy_1592.
- H2O + Chloroacetic acid <=> H+ + Cl- + Glycolate in the cytosol. Chloroacetic acid halidohydrolase (EC 3.8.1.2, 3.8.1.3), encoded by tbs:A3L01_06505 or bcl:ABC3436.
- 2,6-Dichlorohydroquinone + H2O + O2 <=> 2-Chloromaleylacetate + 2 H+ + Cl- in the cytosol. 26DICHDIOX-RXN (EC 1.13.11.-), encoded by pig:EGT29_02090.
- Protoanemonin + H2O <=> cis-Acetylacrylate + H+ in the cytosol. Protoanemonin lactonohydrolase (EC 3.1.1.45), encoded by azq:G3580_02390.
- 4-Chlorocatechol + O2 => 5-Chloro-2-hydroxymuconic semialdehyde + H+ in the cytosol. rxn03706 (EC 1.13.11.2), encoded by bcl:ABC0839.

Genes: azq:G3580_02390, sht:KO02_15945, dia:Dtpsy_1592, tbs:A3L01_06505, bcl:ABC3436, pig:EGT29_02090, bcl:ABC0839

Subsystem: Chlorocyclohexane and chlorobenzene degradation